One subsystem of 1496.3074.PATRIC.KEGGprot.bhi (csbl/cdifficile_diet_interactions), a genome-scale metabolic model of an organism or community that the file does not name: 4 reactions and 4 genes.
The model file names no subsystems; reactions are grouped by the subsystem or pathway that their identifiers have in BiGG, VMH, KEGG or MetaCyc, so a group may be only a fragment of its pathway.
Identifiers like cdf:CD630_04480 are KEGG genes, often of other species, which seem to stand in for this genome's matching genes.

1. Ornithine Racemase, EC 5.1.1.10, 5.1.1.12, 5.1.1.9
   Ornithine <=> D-Ornithine  (cytosol)
   Genes: cdf:CD630_04480

2. D-Ornithine 4,5-aminomutase, EC 5.4.3.5
   D-Ornithine <=> 2,4-Diaminopentanoate  (cytosol)
   Genes: cdf:CD630_04450 or cdc:CD196_0403

3. D-Threo-2,4-Diaminopentanoate:Nadp+ Oxidoreductase(Deaminating), EC 1.4.1.12
   2,4-Diaminopentanoate + H2O + NADP <=> 2-Amino-4-oxopentanoate + NADPH + NH3 + H+  (cytosol)
   Genes: cdf:CD630_04420

4. D-threo-2,4-diaminopentanoate:NAD+ oxidoreductase (deaminating), EC 1.4.1.12
   H2O + NAD + 2,4-Diaminopentanoate <=> NADH + NH3 + H+ + 2-Amino-4-oxopentanoate  (cytosol)
   Genes: cdf:CD630_04420

Genes: cdf:CD630_04420, cdf:CD630_04450, cdc:CD196_0403, cdf:CD630_04480

Subsystem: D-Arginine and D-ornithine metabolism